One subsystem of 2702.501 (emmamglass/bacterialvaginosis_interactions), a genome-scale metabolic model of Gardnerella vaginalis: 3 reactions and 4 genes.
The model file names no subsystems; reactions are grouped by the subsystem or pathway that their identifiers have in BiGG, VMH, KEGG or MetaCyc, so a group may be only a fragment of its pathway.
Gene identifiers with a prefix, such as gva:HMPREF0424_1100, appear to be sequence matches in KEGG and can belong to other species.

reaction | equation | compartment | EC | gene rule | PMID
UDP-N-acetylmuramate:L-alanine ligase (ADP-forming) | L-Alanine + UDP-MurNAc + ATP → UDP-N-acetylmuramoyl-L-alanine + ADP + Phosphate + H+ | cytosol | 6.3.2.8 | gva:HMPREF0424_1100 | -
UDP-N-acetylmuramoyl-L-alanine:D-glutamate ligase(ADP-forming) | UDP-N-acetylmuramoyl-L-alanine + ATP + D-Glutamate → UDP-N-acetylmuramoyl-L-alanyl-D-glutamate + ADP + Phosphate + H+ | cytosol | 6.3.2.9 | gva:HMPREF0424_1103 or tgr:Tgr7_0767 | -
Glutamate Racemase | L-Glutamate ⇌ D-Glutamate | cytosol | 5.1.1.3 | gva:HMPREF0424_0440 | -

Subsystem: D-Glutamine and D-glutamate metabolism